Secondary transporters in an organism or community that the file does not name
Subsystem of SRR9222392.asm1 (Gibbons-Lab/2021_microbiome_course_data), a genome-scale metabolic model of an organism or community that the file does not name. It holds 12 reactions and 14 genes.
The model file names no subsystems; reactions are grouped by the subsystem or pathway that their identifiers have in BiGG, VMH, KEGG or MetaCyc, so a group may be only a fragment of its pathway.

- 4-aminobenzoate-glutamate [extracellular space] + H+ [extracellular space] → 4-aminobenzoate-glutamate [cytosol] + H+ [cytosol]. ABG4t2, encoded by k79_611_141 or k79_845_22.
- Calcium [cytosol] + Sodium [extracellular space] ⇌ Calcium [extracellular space] + Sodium [cytosol]. CAt6, encoded by k79_403_63. Rhea 29255, 29256; MetaNetX MNXR96460.
- Cellobiose [extracellular space] + H+ [extracellular space] → Cellobiose [cytosol] + H+ [cytosol]. CELBt2, encoded by k79_568_5.
- 2-Dehydro-3-deoxy-D-gluconate [extracellular space] + H+ [extracellular space] → 2-Dehydro-3-deoxy-D-gluconate [cytosol] + H+ [cytosol]. 2-dehydro-3-deoxy-D-gluconate transport via proton symport, reversible, encoded by k79_816_16. Rhea 29943, 29944; MetaNetX MNXR138207.
- Beta D-Galactose [extracellular space] + H+ [extracellular space] → Beta D-Galactose [cytosol] + H+ [cytosol]. GALt2_3, encoded by k79_568_5.
- Alpha D-glucose [extracellular space] + H+ [extracellular space] → Alpha D-glucose [cytosol] + H+ [cytosol]. GLCAt2, encoded by k79_568_5.
- H+ [extracellular space] + L-Malate [cytosol] → H+ [cytosol] + L-Malate [extracellular space]. MALt3r, encoded by k79_540_11 or k79_868_20.
- H+ [extracellular space] + Sodium [extracellular space] → H+ [cytosol] + Sodium [cytosol]. NAt6, encoded by k79_611_105 or k79_845_71.
- H+ [extracellular space] + D-Sorbitol [extracellular space] → H+ [cytosol] + D-Sorbitol [cytosol]. D sorbitol transport in via proton symport, encoded by k79_568_5 or k79_797_129. MetaNetX MNXR104291.
- Uracil [extracellular space] + Xanthine [extracellular space] → Uracil [cytosol] + Xanthine [cytosol]. XANt3, encoded by k79_403_68.
- L-Aspartate [extracellular space] + Sodium [extracellular space] → L-Aspartate [cytosol] + Sodium [cytosol]. Major Facilitator(MFS) TCDB:2.A.18.6.3, encoded by k79_797_18 or k79_845_62. MetaNetX MNXR96086.
- Sodium [extracellular space] + Phosphate [extracellular space] → Sodium [cytosol] + Phosphate [cytosol]. Major Facilitator(MFS) TCDB:2.A.1.14.6, encoded by k79_339_33. MetaNetX MNXR102849.

Genes: k79_611_141, k79_845_22, k79_403_63, k79_568_5, k79_816_16, k79_540_11, k79_868_20, k79_611_105, k79_845_71, k79_797_129, k79_403_68, k79_797_18, k79_845_62, k79_339_33